Fatty acid biosynthesis - Bradyrhizobium sp. BF49
KEGG pathway brad00061
Organism: Bradyrhizobium sp. BF49 (Prokaryotes > Bacteria > Alphaproteobacteria > Bradyrhizobium)
Projected from a reference pathway through KEGG orthologs, so not all of it need apply to this organism.
Class: Metabolism > Lipid metabolism

Fatty acid biosynthesis, elongation (module M00083, complete in this genome):
1. Acetyl-[acyl-carrier protein] + Malonyl-[acyl-carrier protein] => Acetoacetyl-[acp]. Acetyl-[acyl-carrier protein] + Malonyl-[acyl-carrier protein] <=> Acetoacetyl-[acp] + CO2 + Acyl-carrier protein (R04355, EC 2.3.1.179, 2.3.1.41). Catalysed by 3-oxoacyl-[acyl-carrier-protein] synthase I: BF49_0065; 3-oxoacyl-[acyl-carrier-protein] synthase II: BF49_0981, BF49_1240, BF49_1241, BF49_2262.
2. Acetoacetyl-[acp] <=> (3R)-3-Hydroxybutanoyl-[acyl-carrier protein]. (3R)-3-Hydroxybutanoyl-[acyl-carrier protein] + NADP+ <=> Acetoacetyl-[acp] + NADPH + H+ (R04533, EC 1.1.1.100). Catalysed by 3-oxoacyl-[acyl-carrier protein] reductase: BF49_0983, BF49_1943, BF49_3209, BF49_4109, BF49_4115, BF49_4271, BF49_4272, BF49_4978, BF49_6013.
3. (3R)-3-Hydroxybutanoyl-[acyl-carrier protein] <=> But-2-enoyl-[acyl-carrier protein]. (3R)-3-Hydroxybutanoyl-[acyl-carrier protein] <=> But-2-enoyl-[acyl-carrier protein] + H2O (R04428, EC 4.2.1.59). Catalysed by 3-hydroxyacyl-[acyl-carrier protein] dehydratase / trans-2-decenoyl-[acyl-carrier protein] isomerase: BF49_0066, BF49_0713; 3-hydroxyacyl-[acyl-carrier-protein] dehydratase: BF49_1239, BF49_6711.
4. But-2-enoyl-[acyl-carrier protein] <=> Butyryl-[acp]. Butyryl-[acp] + NAD+ <=> But-2-enoyl-[acyl-carrier protein] + NADH + H+ (R04429, EC 1.3.1.9). Catalysed by enoyl-[acyl-carrier protein] reductase I: BF49_0064, BF49_2095, BF49_3548, BF49_5248. Alternatively: Butyryl-[acp] + NADP+ <=> But-2-enoyl-[acyl-carrier protein] + NADPH + H+ (R04430, EC 1.3.1.10). Catalysed by enoyl-[acyl-carrier protein] reductase I: BF49_0064, BF49_2095, BF49_3548, BF49_5248.
5. Butyryl-[acp] + Malonyl-[acyl-carrier protein] => 3-Oxohexanoyl-[acp]. Butyryl-[acp] + Malonyl-[acyl-carrier protein] <=> 3-Oxohexanoyl-[acp] + CO2 + Acyl-carrier protein (R04952, EC 2.3.1.179, 2.3.1.41). Catalysed by 3-oxoacyl-[acyl-carrier-protein] synthase I: BF49_0065; 3-oxoacyl-[acyl-carrier-protein] synthase II: BF49_0981, BF49_1240, BF49_1241, BF49_2262.
6. 3-Oxohexanoyl-[acp] <=> (3R)-3-Hydroxyhexanoyl-[acyl-carrier protein]. (3R)-3-Hydroxyhexanoyl-[acyl-carrier protein] + NADP+ <=> 3-Oxohexanoyl-[acp] + NADPH + H+ (R04953, EC 1.1.1.100). Catalysed by 3-oxoacyl-[acyl-carrier protein] reductase: BF49_0983, BF49_1943, BF49_3209, BF49_4109, BF49_4115, BF49_4271, BF49_4272, BF49_4978, BF49_6013.
7. (3R)-3-Hydroxyhexanoyl-[acyl-carrier protein] <=> trans-Hex-2-enoyl-[acp]. (3R)-3-Hydroxyhexanoyl-[acyl-carrier protein] <=> trans-Hex-2-enoyl-[acp] + H2O (R04954, EC 4.2.1.59). Catalysed by 3-hydroxyacyl-[acyl-carrier protein] dehydratase / trans-2-decenoyl-[acyl-carrier protein] isomerase: BF49_0066, BF49_0713; 3-hydroxyacyl-[acyl-carrier-protein] dehydratase: BF49_1239, BF49_6711.
8. trans-Hex-2-enoyl-[acp] <=> Hexanoyl-[acp]. Hexanoyl-[acp] + NAD+ <=> trans-Hex-2-enoyl-[acp] + NADH + H+ (R04955, EC 1.3.1.9). Catalysed by enoyl-[acyl-carrier protein] reductase I: BF49_0064, BF49_2095, BF49_3548, BF49_5248. Alternatively: Hexanoyl-[acp] + NADP+ <=> trans-Hex-2-enoyl-[acp] + NADPH + H+ (R04956, EC 1.3.1.10). Catalysed by enoyl-[acyl-carrier protein] reductase I: BF49_0064, BF49_2095, BF49_3548, BF49_5248.
9. Hexanoyl-[acp] + Malonyl-[acyl-carrier protein] => 3-Oxooctanoyl-[acp]. Hexanoyl-[acp] + Malonyl-[acyl-carrier protein] <=> 3-Oxooctanoyl-[acp] + CO2 + Acyl-carrier protein (R04957, EC 2.3.1.179, 2.3.1.41). Catalysed by 3-oxoacyl-[acyl-carrier-protein] synthase I: BF49_0065; 3-oxoacyl-[acyl-carrier-protein] synthase II: BF49_0981, BF49_1240, BF49_1241, BF49_2262.
10. 3-Oxooctanoyl-[acp] <=> (3R)-3-Hydroxyoctanoyl-[acyl-carrier protein]. (3R)-3-Hydroxyoctanoyl-[acyl-carrier protein] + NADP+ <=> 3-Oxooctanoyl-[acp] + NADPH + H+ (R04536, EC 1.1.1.100). Catalysed by 3-oxoacyl-[acyl-carrier protein] reductase: BF49_0983, BF49_1943, BF49_3209, BF49_4109, BF49_4115, BF49_4271, BF49_4272, BF49_4978, BF49_6013.
11. (3R)-3-Hydroxyoctanoyl-[acyl-carrier protein] <=> trans-Oct-2-enoyl-[acp]. (3R)-3-Hydroxyoctanoyl-[acyl-carrier protein] <=> trans-Oct-2-enoyl-[acp] + H2O (R04537, EC 4.2.1.59). Catalysed by 3-hydroxyacyl-[acyl-carrier protein] dehydratase / trans-2-decenoyl-[acyl-carrier protein] isomerase: BF49_0066, BF49_0713; 3-hydroxyacyl-[acyl-carrier-protein] dehydratase: BF49_1239, BF49_6711.
12. trans-Oct-2-enoyl-[acp] <=> Octanoyl-[acp]. Octanoyl-[acp] + NAD+ <=> trans-Oct-2-enoyl-[acp] + NADH + H+ (R04958, EC 1.3.1.9). Catalysed by enoyl-[acyl-carrier protein] reductase I: BF49_0064, BF49_2095, BF49_3548, BF49_5248. Alternatively: Octanoyl-[acp] + NADP+ <=> trans-Oct-2-enoyl-[acp] + NADPH + H+ (R04959, EC 1.3.1.10). Catalysed by enoyl-[acyl-carrier protein] reductase I: BF49_0064, BF49_2095, BF49_3548, BF49_5248.
13. Octanoyl-[acp] + Malonyl-[acyl-carrier protein] => 3-Oxodecanoyl-[acp]. Octanoyl-[acp] + Malonyl-[acyl-carrier protein] <=> 3-Oxodecanoyl-[acp] + CO2 + Acyl-carrier protein (R04960, EC 2.3.1.179, 2.3.1.41). Catalysed by 3-oxoacyl-[acyl-carrier-protein] synthase I: BF49_0065; 3-oxoacyl-[acyl-carrier-protein] synthase II: BF49_0981, BF49_1240, BF49_1241, BF49_2262.
14. 3-Oxodecanoyl-[acp] <=> (3R)-3-Hydroxydecanoyl-[acyl-carrier protein]. (3R)-3-Hydroxydecanoyl-[acyl-carrier protein] + NADP+ <=> 3-Oxodecanoyl-[acp] + NADPH (R04534, EC 1.1.1.100). Catalysed by 3-oxoacyl-[acyl-carrier protein] reductase: BF49_0983, BF49_1943, BF49_3209, BF49_4109, BF49_4115, BF49_4271, BF49_4272, BF49_4978, BF49_6013.
15. (3R)-3-Hydroxydecanoyl-[acyl-carrier protein] <=> trans-Dec-2-enoyl-[acp]. (3R)-3-Hydroxydecanoyl-[acyl-carrier protein] <=> trans-Dec-2-enoyl-[acp] + H2O (R04535, EC 4.2.1.59). Catalysed by 3-hydroxyacyl-[acyl-carrier protein] dehydratase / trans-2-decenoyl-[acyl-carrier protein] isomerase: BF49_0066, BF49_0713; 3-hydroxyacyl-[acyl-carrier-protein] dehydratase: BF49_1239, BF49_6711.
16. trans-Dec-2-enoyl-[acp] <=> Decanoyl-[acp]. Decanoyl-[acp] + NAD+ <=> trans-Dec-2-enoyl-[acp] + NADH + H+ (R04961, EC 1.3.1.9). Catalysed by enoyl-[acyl-carrier protein] reductase I: BF49_0064, BF49_2095, BF49_3548, BF49_5248. Alternatively: Decanoyl-[acp] + NADP+ <=> trans-Dec-2-enoyl-[acp] + NADPH + H+ (R04962, EC 1.3.1.10). Catalysed by enoyl-[acyl-carrier protein] reductase I: BF49_0064, BF49_2095, BF49_3548, BF49_5248.
17. Decanoyl-[acp] + Malonyl-[acyl-carrier protein] => 3-Oxododecanoyl-[acp]. Decanoyl-[acp] + Malonyl-[acyl-carrier protein] <=> 3-Oxododecanoyl-[acp] + CO2 + Acyl-carrier protein (R04963, EC 2.3.1.179, 2.3.1.41). Catalysed by 3-oxoacyl-[acyl-carrier-protein] synthase I: BF49_0065; 3-oxoacyl-[acyl-carrier-protein] synthase II: BF49_0981, BF49_1240, BF49_1241, BF49_2262.
18. 3-Oxododecanoyl-[acp] <=> (3R)-3-Hydroxydodecanoyl-[acyl-carrier protein]. (3R)-3-Hydroxydodecanoyl-[acyl-carrier protein] + NADP+ <=> 3-Oxododecanoyl-[acp] + NADPH + H+ (R04964, EC 1.1.1.100). Catalysed by 3-oxoacyl-[acyl-carrier protein] reductase: BF49_0983, BF49_1943, BF49_3209, BF49_4109, BF49_4115, BF49_4271, BF49_4272, BF49_4978, BF49_6013.
19. (3R)-3-Hydroxydodecanoyl-[acyl-carrier protein] <=> trans-Dodec-2-enoyl-[acp]. (3R)-3-Hydroxydodecanoyl-[acyl-carrier protein] <=> trans-Dodec-2-enoyl-[acp] + H2O (R04965, EC 4.2.1.59). Catalysed by 3-hydroxyacyl-[acyl-carrier protein] dehydratase / trans-2-decenoyl-[acyl-carrier protein] isomerase: BF49_0066, BF49_0713; 3-hydroxyacyl-[acyl-carrier-protein] dehydratase: BF49_1239, BF49_6711.
20. trans-Dodec-2-enoyl-[acp] <=> Dodecanoyl-[acyl-carrier protein]. Dodecanoyl-[acyl-carrier protein] + NAD+ <=> trans-Dodec-2-enoyl-[acp] + NADH + H+ (R04724, EC 1.3.1.9). Catalysed by enoyl-[acyl-carrier protein] reductase I: BF49_0064, BF49_2095, BF49_3548, BF49_5248. Alternatively: Dodecanoyl-[acyl-carrier protein] + NADP+ <=> trans-Dodec-2-enoyl-[acp] + NADPH + H+ (R04725, EC 1.3.1.10). Catalysed by enoyl-[acyl-carrier protein] reductase I: BF49_0064, BF49_2095, BF49_3548, BF49_5248.
21. Dodecanoyl-[acyl-carrier protein] + Malonyl-[acyl-carrier protein] => 3-Oxotetradecanoyl-[acp]. Dodecanoyl-[acyl-carrier protein] + Malonyl-[acyl-carrier protein] <=> 3-Oxotetradecanoyl-[acp] + CO2 + Acyl-carrier protein (R04726, EC 2.3.1.179, 2.3.1.41). Catalysed by 3-oxoacyl-[acyl-carrier-protein] synthase I: BF49_0065; 3-oxoacyl-[acyl-carrier-protein] synthase II: BF49_0981, BF49_1240, BF49_1241, BF49_2262.
22. 3-Oxotetradecanoyl-[acp] <=> (3R)-3-Hydroxytetradecanoyl-[acyl-carrier protein]. (3R)-3-Hydroxytetradecanoyl-[acyl-carrier protein] + NADP+ <=> 3-Oxotetradecanoyl-[acp] + NADPH + H+ (R04566, EC 1.1.1.100). Catalysed by 3-oxoacyl-[acyl-carrier protein] reductase: BF49_0983, BF49_1943, BF49_3209, BF49_4109, BF49_4115, BF49_4271, BF49_4272, BF49_4978, BF49_6013.
23. (3R)-3-Hydroxytetradecanoyl-[acyl-carrier protein] <=> trans-Tetradec-2-enoyl-[acp]. (3R)-3-Hydroxytetradecanoyl-[acyl-carrier protein] <=> trans-Tetradec-2-enoyl-[acp] + H2O (R04568, EC 4.2.1.59). Catalysed by 3-hydroxyacyl-[acyl-carrier protein] dehydratase / trans-2-decenoyl-[acyl-carrier protein] isomerase: BF49_0066, BF49_0713; 3-hydroxyacyl-[acyl-carrier-protein] dehydratase: BF49_1239, BF49_6711.
24. trans-Tetradec-2-enoyl-[acp] <=> Tetradecanoyl-[acp]. Tetradecanoyl-[acp] + NAD+ <=> trans-Tetradec-2-enoyl-[acp] + NADH + H+ (R04966, EC 1.3.1.9). Catalysed by enoyl-[acyl-carrier protein] reductase I: BF49_0064, BF49_2095, BF49_3548, BF49_5248. Alternatively: Tetradecanoyl-[acp] + NADP+ <=> trans-Tetradec-2-enoyl-[acp] + NADPH + H+ (R04967, EC 1.3.1.10). Catalysed by enoyl-[acyl-carrier protein] reductase I: BF49_0064, BF49_2095, BF49_3548, BF49_5248.
25. Tetradecanoyl-[acp] + Malonyl-[acyl-carrier protein] => 3-Oxohexadecanoyl-[acp]. Tetradecanoyl-[acp] + Malonyl-[acyl-carrier protein] <=> 3-Oxohexadecanoyl-[acp] + CO2 + Acyl-carrier protein (R04968, EC 2.3.1.179, 2.3.1.41). Catalysed by 3-oxoacyl-[acyl-carrier-protein] synthase I: BF49_0065; 3-oxoacyl-[acyl-carrier-protein] synthase II: BF49_0981, BF49_1240, BF49_1241, BF49_2262.
26. 3-Oxohexadecanoyl-[acp] <=> (3R)-3-Hydroxypalmitoyl-[acyl-carrier protein]. (3R)-3-Hydroxypalmitoyl-[acyl-carrier protein] + NADP+ <=> 3-Oxohexadecanoyl-[acp] + NADPH + H+ (R04543, EC 1.1.1.100). Catalysed by 3-oxoacyl-[acyl-carrier protein] reductase: BF49_0983, BF49_1943, BF49_3209, BF49_4109, BF49_4115, BF49_4271, BF49_4272, BF49_4978, BF49_6013.
27. (3R)-3-Hydroxypalmitoyl-[acyl-carrier protein] <=> trans-Hexadec-2-enoyl-[acp]. (3R)-3-Hydroxypalmitoyl-[acyl-carrier protein] <=> trans-Hexadec-2-enoyl-[acp] + H2O (R04544, EC 4.2.1.59). Catalysed by 3-hydroxyacyl-[acyl-carrier protein] dehydratase / trans-2-decenoyl-[acyl-carrier protein] isomerase: BF49_0066, BF49_0713; 3-hydroxyacyl-[acyl-carrier-protein] dehydratase: BF49_1239, BF49_6711.
28. trans-Hexadec-2-enoyl-[acp] <=> Hexadecanoyl-[acp]. Hexadecanoyl-[acp] + NAD+ <=> trans-Hexadec-2-enoyl-[acp] + NADH + H+ (R04969, EC 1.3.1.9). Catalysed by enoyl-[acyl-carrier protein] reductase I: BF49_0064, BF49_2095, BF49_3548, BF49_5248. Alternatively: Hexadecanoyl-[acp] + NADP+ <=> trans-Hexadec-2-enoyl-[acp] + NADPH + H+ (R04970, EC 1.3.1.10). Catalysed by enoyl-[acyl-carrier protein] reductase I: BF49_0064, BF49_2095, BF49_3548, BF49_5248.

Fatty acid biosynthesis, initiation (module M00082, complete in this genome):
1. Acetyl-CoA <=> Malonyl-CoA. ATP + Acetyl-CoA + HCO3- <=> ADP + Orthophosphate + Malonyl-CoA (R00742, EC 6.4.1.2). Catalysed by acetyl-CoA carboxylase, biotin carboxylase subunit: BF49_0755; acetyl-CoA carboxylase carboxyl transferase subunit alpha: BF49_0589; acetyl-CoA carboxylase carboxyl transferase subunit beta: BF49_0092; acetyl-CoA carboxylase biotin carboxyl carrier protein: BF49_0754.
2. Malonyl-CoA => Malonyl-[acyl-carrier protein]. Malonyl-CoA + Acyl-carrier protein <=> CoA + Malonyl-[acyl-carrier protein] (R01626, EC 2.3.1.39). Catalysed by [acyl-carrier-protein] S-malonyltransferase: BF49_0984.
3. From the substrate of step 1: Acetyl-CoA => Acetyl-[acyl-carrier protein]. Reaction R01624. No gene is listed for this step.
4. Acetyl-[acyl-carrier protein] + Malonyl-[acyl-carrier protein] => Acetoacetyl-[acp]. Reaction R04355 (BF49_0065, BF49_0981, BF49_1240, BF49_1241, BF49_2262), as in step 1 of module M00083.
Alternative to steps 3-4: Acetyl-CoA + Malonyl-[acyl-carrier protein] => Acetoacetyl-[acp]. Acetyl-CoA + Malonyl-[acyl-carrier protein] <=> Acetoacetyl-[acp] + CoA + CO2 (R10707, EC 2.3.1.180). Catalysed by 3-oxoacyl-[acyl-carrier-protein] synthase III: BF49_6561.

Further reactions:
Hexadecanoic acid => Palmitoyl-CoA. ATP + Hexadecanoic acid + CoA <=> AMP + Palmitoyl-CoA + Diphosphate (R01280, EC 6.2.1.3). Catalysed by long-chain-fatty-acid---CoA ligase: BF49_1742, BF49_3295, BF49_3344, BF49_4066, BF49_4173, BF49_5686, BF49_7193.
Acyl-[acyl-carrier protein] + Malonyl-[acyl-carrier protein] => 3-Oxoacyl-[acyl-carrier protein]. Acyl-[acyl-carrier protein] + Malonyl-[acyl-carrier protein] <=> 3-Oxoacyl-[acyl-carrier protein] + CO2 + Acyl-carrier protein (R02768, EC 2.3.1.179, 2.3.1.41). Catalysed by 3-oxoacyl-[acyl-carrier-protein] synthase I: BF49_0065; 3-oxoacyl-[acyl-carrier-protein] synthase II: BF49_0981, BF49_1240, BF49_1241, BF49_2262.
3-Oxoacyl-[acyl-carrier protein] <=> (3R)-3-Hydroxyacyl-[acyl-carrier protein]. (3R)-3-Hydroxyacyl-[acyl-carrier protein] + NADP+ <=> 3-Oxoacyl-[acyl-carrier protein] + NADPH + H+ (R02767, EC 1.1.1.100). Catalysed by 3-oxoacyl-[acyl-carrier protein] reductase: BF49_0983, BF49_1943, BF49_3209, BF49_4109, BF49_4115, BF49_4271, BF49_4272, BF49_4978, BF49_6013.
(3R)-3-Hydroxyacyl-[acyl-carrier protein] <=> trans-2,3-Dehydroacyl-[acyl-carrier protein]. (3R)-3-Hydroxyacyl-[acyl-carrier protein] <=> trans-2,3-Dehydroacyl-[acyl-carrier protein] + H2O (R10208, EC 4.2.1.59). Catalysed by 3-hydroxyacyl-[acyl-carrier protein] dehydratase / trans-2-decenoyl-[acyl-carrier protein] isomerase: BF49_0066, BF49_0713; 3-hydroxyacyl-[acyl-carrier-protein] dehydratase: BF49_1239, BF49_6711.
trans-2,3-Dehydroacyl-[acyl-carrier protein] <=> Acyl-[acyl-carrier protein]. Acyl-[acyl-carrier protein] + NAD+ <=> trans-2,3-Dehydroacyl-[acyl-carrier protein] + NADH + H+ (R01403, EC 1.3.1.9). Catalysed by enoyl-[acyl-carrier protein] reductase I: BF49_0064, BF49_2095, BF49_3548, BF49_5248.
trans-2,3-Dehydroacyl-[acyl-carrier protein] <=> Acyl-[acyl-carrier protein]. Acyl-[acyl-carrier protein] + NADP+ <=> trans-2,3-Dehydroacyl-[acyl-carrier protein] + NADPH + H+ (R01404, EC 1.3.1.10). Catalysed by enoyl-[acyl-carrier protein] reductase I: BF49_0064, BF49_2095, BF49_3548, BF49_5248.
Hexadecanoyl-[acp] + Malonyl-[acyl-carrier protein] => 3-Oxostearoyl-[acp]. Hexadecanoyl-[acp] + Malonyl-[acyl-carrier protein] <=> 3-Oxostearoyl-[acp] + Acyl-carrier protein + CO2 (R07762, EC 2.3.1.179, 2.3.1.41). Catalysed by 3-oxoacyl-[acyl-carrier-protein] synthase I: BF49_0065; 3-oxoacyl-[acyl-carrier-protein] synthase II: BF49_0981, BF49_1240, BF49_1241, BF49_2262.
3-Oxostearoyl-[acp] <=> (3R)-3-Hydroxyoctadecanoyl-[acyl-carrier protein]. 3-Oxostearoyl-[acp] + NADPH + H+ <=> (3R)-3-Hydroxyoctadecanoyl-[acyl-carrier protein] + NADP+ (R07763, EC 1.1.1.100). Catalysed by 3-oxoacyl-[acyl-carrier protein] reductase: BF49_0983, BF49_1943, BF49_3209, BF49_4109, BF49_4115, BF49_4271, BF49_4272, BF49_4978, BF49_6013.
(3R)-3-Hydroxyoctadecanoyl-[acyl-carrier protein] <=> (2E)-Octadecenoyl-[acp]. (3R)-3-Hydroxyoctadecanoyl-[acyl-carrier protein] <=> (2E)-Octadecenoyl-[acp] + H2O (R07764, EC 2.3.1.-, 4.2.1.-). Catalysed by 3-hydroxyacyl-[acyl-carrier-protein] dehydratase: BF49_1239, BF49_6711.
(2E)-Octadecenoyl-[acp] <=> Octadecanoyl-[acyl-carrier protein]. (2E)-Octadecenoyl-[acp] + NADH + H+ <=> Octadecanoyl-[acyl-carrier protein] + NAD+ (R07765, EC 1.3.1.9). Catalysed by enoyl-[acyl-carrier protein] reductase I: BF49_0064, BF49_2095, BF49_3548, BF49_5248.
trans-Dec-2-enoyl-[acp] <=> cis-Dec-3-enoyl-[acp] (R07639, EC 5.3.3.14). Catalysed by 3-hydroxyacyl-[acyl-carrier protein] dehydratase / trans-2-decenoyl-[acyl-carrier protein] isomerase: BF49_0066, BF49_0713.
Long-chain fatty acid => Long-chain acyl-CoA. ATP + Long-chain fatty acid + CoA <=> AMP + Diphosphate + Long-chain acyl-CoA (R00390, EC 6.2.1.3). Catalysed by long-chain-fatty-acid---CoA ligase: BF49_1742, BF49_3295, BF49_3344, BF49_4066, BF49_4173, BF49_5686, BF49_7193.

Other genes on the map:
BF49_0982: Acyl carrier protein [K02078]
BF49_6555: hypothetical protein [K02078]
BF49_6971: hypothetical protein [K02078]

Compounds on the reference map, across all species:
Acetyl-CoA; Malonyl-CoA; Palmitoyl-CoA; Acyl-[acyl-carrier protein]; Acyl-carrier protein; Hexadecanoic acid; Malonate; Long-chain fatty acid; 3-Oxoacyl-[acyl-carrier protein]; trans-2,3-Dehydroacyl-[acyl-carrier protein]; (9Z)-Octadecenoic acid; Oleoyl-[acyl-carrier protein]; Malonyl-[acyl-carrier protein]; (3R)-3-Hydroxyacyl-[acyl-carrier protein]; Octadecanoic acid; Decanoic acid; Dodecanoic acid; Long-chain acyl-CoA; Acetyl-[acyl-carrier protein]; Octadecanoyl-[acyl-carrier protein]; cis-Dec-3-enoyl-[acp]; But-2-enoyl-[acyl-carrier protein]; (3R)-3-Hydroxybutanoyl-[acyl-carrier protein]; (3R)-3-Hydroxydecanoyl-[acyl-carrier protein]; (3R)-3-Hydroxyoctanoyl-[acyl-carrier protein]; (3R)-3-Hydroxypalmitoyl-[acyl-carrier protein]; (3R)-3-Hydroxytetradecanoyl-[acyl-carrier protein]; Dodecanoyl-[acyl-carrier protein]; Acetoacetyl-[acp]; Butyryl-[acp]; 3-Oxohexanoyl-[acp]; (3R)-3-Hydroxyhexanoyl-[acyl-carrier protein]; trans-Hex-2-enoyl-[acp]; Hexanoyl-[acp]; 3-Oxooctanoyl-[acp]; trans-Oct-2-enoyl-[acp]; Octanoyl-[acp]; 3-Oxodecanoyl-[acp]; trans-Dec-2-enoyl-[acp]; Decanoyl-[acp]; 3-Oxododecanoyl-[acp]; (3R)-3-Hydroxydodecanoyl-[acyl-carrier protein]; trans-Dodec-2-enoyl-[acp]; 3-Oxotetradecanoyl-[acp]; trans-Tetradec-2-enoyl-[acp]; Tetradecanoyl-[acp]; 3-Oxohexadecanoyl-[acp]; trans-Hexadec-2-enoyl-[acp]; Hexadecanoyl-[acp]; Octanoic acid; Tetradecanoic acid; (9Z)-Hexadecenoic acid; 3-Oxostearoyl-[acp]; (3R)-3-Hydroxyoctadecanoyl-[acyl-carrier protein]; (2E)-Octadecenoyl-[acp]; Hexadecenoyl-[acyl-carrier protein]; Long-chain acyl-[acyl-carrier protein]; n-7 Unsaturated acyl-[acyl-carrier protein]

Modules complete in this genome:
beta-Oxidation, acyl-CoA synthesis (M00086)
Fatty acid biosynthesis, initiation (M00082)
Fatty acid biosynthesis, elongation (M00083)

Related pathways:
Citrate cycle (TCA cycle); Fatty acid degradation; beta-Alanine metabolism; Glycerolipid metabolism; Glycerophospholipid metabolism; Pyruvate metabolism; Lipoic acid metabolism
